One subsystem of AGORA2 Staphylococcus aureus subsp aureus VRS1, a genome-scale metabolic model of Staphylococcus aureus subsp aureus VRS1, version 2.01: 7 reactions and 9 genes.

reaction | equation | compartment | EC | gene rule | PMID
Formate Dehydrogenase | Formate + NAD+ -> CO2 + NADH | cytosol | 1.2.1.2 | MQA_RS16505 or MQA_RS06240 or MQA_RS16365 | -
Glycoaldehyde:CO2 ligase | CO2 + glycolaldehyde -> H+ + 3-hydroxypyruvate | cytosol | 4.1.1.40 | - | -
glu-L[c]:ferredoxin oxidoreductase (transaminating) | Oxidized ferredoxin + 2 L-glutamate <-> 2-Oxoglutarate + Reduced ferredoxin + L-glutamine | cytosol | 1.4.7.1 | MQA_RS17240 | -
Glyoxylate Oxidase | glyoxylate + H2O + NAD+ -> 2 H+ + NADH + oxalate(2-) | cytosol | - | MQA_RS15605 or MQA_RS14750 | -
Glycolate dehydrogenase (NAD) | glyoxylate + H+ + NADH -> glycolate + NAD+ | cytosol | 1.1.1.26 | (MQA_RS16480 or MQA_RS09585) and (MQA_RS09585 or MQA_RS16480) | -
Glycolate Dehydrogenase (NADP) | glyoxylate + H+ + NADPH -> glycolate + NADP+ | cytosol | 1.1.1.79 | (MQA_RS09585 or MQA_RS16480) and (MQA_RS09585 or MQA_RS16480) | -
Phosphoglycolate Phosphatase | 2-phosphonatoglycolate(3-) + H2O -> glycolate + phosphate | cytosol | 3.1.3.18 | MQA_RS16560 | -

Genes: MQA_RS16505, MQA_RS06240, MQA_RS16365, MQA_RS17240, MQA_RS15605, MQA_RS14750, MQA_RS16480, MQA_RS09585, MQA_RS16560

Subsystem: Glyoxylate and dicarboxylate metabolism